Escherichia_coli_K12_SEED_model (yw595/SEED): Fructose and mannose metabolism
Organism: Escherichia coli K-12
16 reactions and 15 genes.
The model file names no subsystems; reactions are grouped by the subsystem or pathway that their identifiers have in BiGG, VMH, KEGG or MetaCyc, so a group may be only a fragment of its pathway.

reaction | equation | compartment | EC | gene rule | PMID
rxn02552_2: ATP:D-allose 6-phosphotransferase | ATP + D-Allose <=> ADP + D-Allose 6-phosphate | cytosol | 2.7.1.55 | alsK [b4084] | -
rxn08113_2: Allose 6-phosphate isomerase | D-Allose 6-phosphate <=> Allulose 6-phosphate | cytosol | 5.3.1.- | rpiB [b4090] | -
rxn08118_2: Allulose 6-phosphate epimerase | Allulose 6-phosphate <=> D-fructose-6-phosphate | cytosol | 5.1.3.- | alsE [b4085] | -
rxn03886_2: D-sorbitol-6-phosphate:NAD 2-oxidoreductase | NAD + Sorbitol 6-phosphate <=> NADH + H+ + D-fructose-6-phosphate | cytosol | 1.1.1.140 | srlD [b2705] | -
rxn02263_2: L-Fucose ketol-isomerase | L-Fucose <=> L-Fuculose | cytosol | 5.3.1.25, 5.3.1.3 | fucI [b2802] | -
rxn02319_2: ATP:L-fuculose 1-phosphotransferase | ATP + L-Fuculose <=> ADP + L-Fuculose1-phosphate | cytosol | 2.7.1.51 | fucK [b2803] | -
rxn01620_2: L-Fuculose-1-phosphate lactaldehyde-lyase | L-Fuculose1-phosphate <=> Glycerone-phosphate + L-Lactaldehyde | cytosol | 4.1.2.17 | b2800orb2738 | -
rxn01621_2: L-Rhamnulose-1-phosphate lactaldehyde-lyase | L-Rhamnulose 1-phosphate <=> Glycerone-phosphate + L-Lactaldehyde | cytosol | 4.1.2.19 | rhaD [b3902] | -
rxn01492_2: ATP:D-fructose-1-phosphate 6-phosphotransferase | ATP + D-fructose-1-phosphate <=> ADP + D-fructose-1,6-bisphosphate | cytosol | 2.7.1.56 | fruK [b2168] | -
rxn00975_2: ATP:D-glucose 6-phosphotransferase | ATP + D-Mannose <=> ADP + D-mannose-6-phosphate | cytosol | 2.7.1.1 | unknown gene | -
rxn01329_2: D-Mannose 6-phosphate 1,6-phosphomutase | D-mannose-6-phosphate <=> D-Mannose1-phosphate | cytosol | 5.4.2.8 | cpsG [b2048] | -
rxn00640_2: GDP:D-mannose-1-phosphate guanylyltransferase | GDP + D-Mannose1-phosphate <=> Phosphate + H+ + GDP-mannose | cytosol | 2.7.7.22 | cpsB [b2049] | -
rxn00639_2: GDPmannose sugarphosphohydrolase | H2O + GDP-mannose => GMP + D-Mannose1-phosphate | cytosol | 3.6.1.21 | nudK [b2467] | -
rxn00642_2: GDPmannose 4,6-hydro-lyase | GDP-mannose => H2O + GDP-4-dehydro-D-rhamnose | cytosol | 4.2.1.47 | gmd [b2053] | -
rxn01761_2: L-Rhamnose ketol-isomerase | L-Rhamnose <=> L-Rhamnulose | cytosol | 5.3.1.14 | rhaA [b3903] | -
rxn02161_2: ATP:L-rhamnulose 1-phosphotransferase | ATP + L-Rhamnulose <=> ADP + L-Rhamnulose 1-phosphate | cytosol | 2.7.1.5 | rhaB [b3904] | -